One subsystem of AGORA2 Lactobacillus ruminis SPM0211, a genome-scale metabolic model of Lactobacillus ruminis SPM0211, version 2.01: 3 reactions and 5 genes.
Reactions are grouped by the subsystem they have in other AGORA2 strains.

- 4-hydroxybenzoate + H+ <-> CO2 + Phenol in the cytoplasm. 4 hydroxybenzoate carboxy lyase phenol forming, encoded by LRU_RS00370 or WP_035171053.1.
- 4-nitrophenyl phosphate(2-) + H2O -> H+ + phosphate + 4-Hydroxynitrobenzene, p-Nitrophenol in the cytoplasm. 4-Nitrophenyl phosphate phosphohydrolase (EC 3.1.3.1, 3.1.3.2, 3.1.3.41), encoded by WP_003693950.1 or WP_035171529.1.
- Benzamide + H2O -> benzoate + Ammonium in the cytoplasm. Acylamide aminohydrolase (EC 3.5.1.4), encoded by LRU_RS04820.

Subsystem: Aminobenzoate degradation